One subsystem of Path2Models BMID000000140889, a genome-scale metabolic model of Bacillus tusciae (strain DSM 2912 / NBRC 15312 / T2): 10 reactions and 7 genes.
The model assigns no subsystems; reactions are grouped by the KEGG pathway of their KEGG reaction, so a group may be only a fragment of its pathway. Arrows are two-way because the pipeline did not curate directions.

1. 4-carboxymethylenebut-2-en-4-olide lactonohydrolase, EC 3.1.1.45
   H2O + trans-dienelactone ⇌ H(+) + maleylacetate  (intracellular)
   Genes: Btus_0998
   KEGG R06838

2. 4-Carboxymethylenebut-2-en-4-olide lactonohydrolase, EC 3.1.1.45
   H2O + 4-carboxylatomethylenebut-2-en-4-olide ⇌ H(+) + maleylacetate  (intracellular)
   Genes: Btus_0998
   KEGG R03893

3. 4-carboxymethylenebut-2-en-4-olide lactonohydrolase, EC 3.1.1.45
   H2O + 2,5-dichloro-trans-dienelactone ⇌ H(+) + 2,5-dichloro-4-oxohex-2-enedioate(2-)  (intracellular)
   Genes: Btus_0998
   KEGG R06835

4. R05511, EC 3.1.1.45
   H2O + cis-2-chloro-4-carboxylatomethylenebut-2-en-1,4-olide ⇌ H(+) + 2-chloromaleylacetate  (intracellular)
   Genes: Btus_0998
   KEGG R05511

5. R05406, EC 1.13.11.2
   H(+) + 5-Chloro-2-hydroxymuconic semialdehyde ⇌ 4-chlorocatechol + dioxygen  (intracellular)
   Genes: Btus_0957 or Btus_2070
   KEGG R05406

6. benzene,NADH:oxygene 1,2-oxidoreductase, EC 1.14.12.3
   H(+) + NADH(2-) + benzene + dioxygen ⇌ cis-1,2-dihydrobenzene-1,2-diol + NAD(+)  (intracellular)
   Genes: Btus_0578
   KEGG R03543

7. phenol hydroxylase, EC 1.14.13.-
   H2O + phenol + NAD(+) ⇌ H(+) + NADH(2-) + benzene + dioxygen  (intracellular)
   Genes: Btus_0959 or Btus_0960 or Btus_0961
   KEGG R10042

8. phenol hydroxylase, EC 1.14.13.-, 1.14.13.29, 1.14.13.7
   H(+) + NADH(2-) + phenol + dioxygen ⇌ catechol + H2O + NAD(+)  (intracellular)
   Genes: Btus_0959 or Btus_0960 or Btus_0961
   KEGG R10043

9. Protoanemonin lactonohydrolase, EC 3.1.1.45
   H2O + protoanemonin ⇌ H(+) + cis-Acetylacrylate  (intracellular)
   Genes: Btus_0998
   KEGG R05510

10. 2,3,5-trichlorodienelactone lactonohydrolase, EC 3.1.1.45
   H2O + 2,3,5-Trichlorodienelactone ⇌ H(+) + 2,3,5-trichloromaleylacetic acid  (intracellular)
   Genes: Btus_0998
   KEGG R09136

Genes: Btus_0998, Btus_0578, Btus_0957, Btus_2070, Btus_0959, Btus_0960, Btus_0961

Subsystem: Chlorocyclohexane and chlorobenzene degradation